One subsystem of TBhypo9906Balanced (celawson87/reverseEcology), a genome-scale metabolic model of an organism or community that the file does not name: 3 reactions and 1 gene.

1. Tetrahydrofolate:L-glutamate gamma-ligase (ADP-forming), EC 6.3.2.17
   ATP + L-Glutamate + Tetrahydrofolate → H+ + Phosphate + ADP + THF-L-glutamate  (cytoplasm)
   Genes: kb|g.234916.CDS.821 and kb|g.234916.CDS.821

2. 7,8-dihydropteroate:L-glutamate ligase (ADP-forming), EC 6.3.2.12, 6.3.2.17
   ATP + L-Glutamate + Dihydropteroate → H+ + Phosphate + ADP + Dihydrofolate  (cytoplasm)
   Genes: kb|g.234916.CDS.821 and kb|g.234916.CDS.821

3. 10-Formyltetrahydrofolate:L-glutamate ligase (ADP-forming), EC 6.3.2.12, 6.3.2.17
   ATP + L-Glutamate + 10-Formyltetrahydrofolate → H+ + Phosphate + ADP + 10-Formyl-THF-L-glutamate  (cytoplasm)
   Genes: kb|g.234916.CDS.821 and kb|g.234916.CDS.821

Subsystem: Folate Biosynthesis|Folate Biosynthesis (Phoenix Copy)